Aminobenzoate degradation in Salmonella enterica subsp enterica serovar Senftenberg str SS209
Subsystem of AGORA2 Salmonella enterica subsp enterica serovar Senftenberg str SS209, a genome-scale metabolic model of Salmonella enterica subsp enterica serovar Senftenberg str SS209, version 2.01. It holds 10 reactions and 14 genes.

1. 4 Hydroxybenzaldehyde NADP oxidoreductase (4HBALDDH)
   4-Hydroxybenzaldehyde (iJN746) + H2O + NADP+ => 4-hydroxybenzoate + 2 H+ + NADPH  (cytosol)
   Genes: WP_000218327.1

2. 4 hydroxybenzoate carboxy lyase phenol forming (4HBZCL)
   4-hydroxybenzoate + H+ <=> CO2 + Phenol  (cytosol)
   Genes: SS209_RS24270

3. Aryl dialkyl phosphate hydrolase (ADAPH)
   Aryl dialkyl phosphate + H2O <=> Dialkyl phosphate + H+ + Phenol  (cytosol)
   Genes: SS209_RS14115 or WP_023165955.1

4. 4-Nitrophenyl phosphate phosphohydrolase (4NTPPH2), EC 3.1.3.1, 3.1.3.2, 3.1.3.41
   4-nitrophenyl phosphate(2-) + H2O => H+ + phosphate + 4-Hydroxynitrobenzene, p-Nitrophenol  (cytosol)
   Genes: WP_000985571.1 or WP_031606665.1 or WP_000217910.1

5. ATP:anthranilate N-adenylyltransferase (AAT)
   anthranilate + ATP <=> N-Adenylylanthranilate + Diphosphate  (cytosol)
   Genes: SS209_RS15900

6. 4-aminobenzoate,NADPH:oxygen oxidoreductase (1-hydroxylating, decarboxylating) (ABZOOR)
   4-Aminobenzoate + 2 H+ + NADPH + O2 => 4-Aminophenol + CO2 + H2O + NADP+  (cytosol)
   Genes: SS209_RS26780

7. 4-aminobenzoate,NADH:oxygen oxidoreductase (1-hydroxylating, decarboxylating) (ABZOR)
   4-Aminobenzoate + 2 H+ + NADH + O2 => 4-Aminophenol + CO2 + H2O + NAD+  (cytosol)
   Genes: SS209_RS26780

8. Acylamide aminohydrolase (BZAMAH), EC 3.5.1.4
   Benzamide + H2O => benzoate + Ammonium  (cytosol)
   Genes: SS209_RS14695 or SS209_RS29245

9. Dihydrophloroglucinol hydrolase (DHPGH)
   Dihydrophloroglucinol + H2O <=> 3-Hydroxy-5-oxohexanoate + H+  (cytosol)
   Genes: SS209_RS15555 or WP_001098915.1

10. Mandelonitrile benzaldehyde-lyase (MNBZALDL)
   Benzaldehyde cyanohydrin <=> Benzaldehyde + hydrogen cyanide  (cytosol)
   Genes: WP_001186147.1

Genes: WP_000218327.1, SS209_RS24270, WP_000985571.1, WP_031606665.1, WP_000217910.1, SS209_RS15900, SS209_RS26780, SS209_RS14115, WP_023165955.1, SS209_RS14695, SS209_RS29245, SS209_RS15555, WP_001098915.1, WP_001186147.1